Propanoate metabolism in an organism or community that the file does not name
Subsystem of Skeletal Muscle ['T3(81385)'] (ACabbia/tissueModels-distance), a genome-scale metabolic model of an organism or community that the file does not name. It holds 6 reactions and 16 genes.
The model file names no subsystems; reactions are grouped by the subsystem or pathway that their identifiers have in BiGG, VMH, KEGG or MetaCyc, so a group may be only a fragment of its pathway.

reaction | equation | compartment | EC | gene rule | PMID
2HBO: 2-Hydroxybutyrate:NAD+ oxidoreductase | 2-hydroxybutyric acid + NAD(1-) ⇌ 2-oxobutanoate + H+ + NADH(2-) | cytoplasm | 1.1.1.27 | HGNC:21481 or HGNC:28335 or HGNC:30866 or (HGNC:6535 and HGNC:6541) or HGNC:6535 or HGNC:6541 or HGNC:6544 | -
AACOAT: Acetoacetyl-CoA:acetate CoA-transferase | acetoacetate + ATP(4-) + coenzyme A(4-) → acetoacetyl-CoA(4-) + AMP(2-) + diphosphate(3-) | cytoplasm | 6.2.1.16 | HGNC:21298 | -
ACS2: acetyl-CoA synthase (propionate) | ATP(4-) + coenzyme A(4-) + propionate → AMP(2-) + propionyl-CoA(4-) + diphosphate(3-) | cytoplasm | 6.2.1.17 | HGNC:15814 or HGNC:21298 | -
PPCOAOm: Propanoyl-CoA:FAD 2,3-oxidoreductase, mitochondrial | FAD + propionyl-CoA(4-) → FADH2(2-) + acryloyl-CoA(4-) | mitochondrion | 1.3.8.7 | HGNC:21497 or HGNC:21597 or HGNC:30211 or HGNC:87 or HGNC:89 or HGNC:90 or HGNC:91 | -
r0365: 3-hydroxypropanoate:NAD+ oxidoreductase beta-Alanine metabolism / Propanoate metabolism EC:1.1.1.59 | 3-hydroxypropionate + NAD(1-) → H+ + 3-oxopropanoate + NADH(2-) | mitochondrion | 1.1.1.59 | - | -
MMSAD3m: methylmalonate-semialdehyde dehydrogenase (malonic semialdehyde), mitochondrial | coenzyme A(4-) + 3-oxopropanoate + NAD(1-) → acetyl-CoA(4-) + CO2 + NADH(2-) | mitochondrion | 1.2.1, 1.2.1.18, 1.2.1.27 | HGNC:7179 | -

Genes: HGNC:21481, HGNC:28335, HGNC:30866, HGNC:6535, HGNC:6541, HGNC:6544, HGNC:21298, HGNC:15814, HGNC:7179, HGNC:21497, HGNC:21597, HGNC:30211, HGNC:87, HGNC:89, HGNC:90, HGNC:91